Citric Acid Cycle in an organism or community that the file does not name
Subsystem of iGC535_Phenol (cristalzucsd/Nitrosomonaseuropaea), a genome-scale metabolic model of an organism or community that the file does not name. It holds 9 reactions and 16 genes.
The model file names no subsystems; reactions are grouped by the subsystem or pathway that their identifiers have in BiGG, VMH, KEGG or MetaCyc, so a group may be only a fragment of its pathway.

1. Fumarase (FUM), EC 4.2.1.2
   Fumarate + H2O <=> L-Malate  (cytosol)
   Genes: ALW85_RS11935

2. Malate dehydrogenase (MDH), EC 1.1.1.299, 1.1.1.37
   L-Malate + Nicotinamide adenine dinucleotide <=> H+ + Nicotinamide adenine dinucleotide - reduced + Oxaloacetate  (cytosol)
   Genes: ALW85_RS04035

3. Citrate synthase (CS), EC 2.3.3.1, 2.3.3.16, 2.3.3.3
   Acetyl-CoA + H2O + Oxaloacetate => Citrate + Coenzyme A + H+  (cytosol)
   Genes: ALW85_RS12370

4. Aconitate hydratase (ACONT), EC 4.2.1.3
   Citrate <=> Isocitrate  (cytosol)
   Genes: ALW85_RS05225

5. Isocitrate dehydrogenase (NADP) (ICDHyr), EC 1.1.1.42
   Isocitrate + Nicotinamide adenine dinucleotide phosphate <=> 2-Oxoglutarate + CO2 + Nicotinamide adenine dinucleotide phosphate - reduced  (cytosol)
   Genes: ALW85_RS09005

6. 2-Oxogluterate dehydrogenase (AKGDH), EC 1.2.1.52, 1.2.4.2, 1.8.1.4
   2-Oxoglutarate + Coenzyme A + Nicotinamide adenine dinucleotide => CO2 + Nicotinamide adenine dinucleotide - reduced + Succinyl-CoA  (cytosol)
   Genes: ALW85_RS12380 or ALW85_RS04040 or ALW85_RS11260 or ALW85_RS12095 or (ALW85_RS12375 and ALW85_RS12380)

7. Succinyl-CoA synthetase (ADP-forming) (SUCOAS), EC 6.2.1.5
   ATP + Coenzyme A + Succinate <=> ADP + Phosphate + Succinyl-CoA  (cytosol)
   Genes: ALW85_RS00270 and ALW85_RS00275

8. Citrate lyase (CITL), EC 4.1.3.6
   Citrate => Acetate + Oxaloacetate  (cytosol)
   Genes: ALW85_RS09430

9. Fumarate reductase (FRD2)
   Fumarate + Menaquinol 8 => Menaquinone 8 + Succinate  (cytosol)
   Genes: ALW85_RS05450 and ALW85_RS05455 and ALW85_RS12360

Genes: ALW85_RS05225, ALW85_RS09430, ALW85_RS12370, ALW85_RS11935, ALW85_RS04035, ALW85_RS12380, ALW85_RS04040, ALW85_RS11260, ALW85_RS12095, ALW85_RS12375, ALW85_RS09005, ALW85_RS00270, ALW85_RS00275, ALW85_RS05450, ALW85_RS05455, ALW85_RS12360